Path2Models BMID000000140692: Amino sugar and nucleotide sugar metabolism
Organism: Ignicoccus hospitalis (strain KIN4/I / DSM 18386 / JCM 14125)
14 reactions and 13 genes.
The model assigns no subsystems; reactions are grouped by the KEGG pathway of their KEGG reaction, so a group may be only a fragment of its pathway. Arrows are two-way because the pipeline did not curate directions.

reaction | equation | compartment | EC | gene rule | PMID
MNXR4351_i: D-mannose 6-phosphate 1,6-phosphomutase | alpha-D-mannose 1-phosphate(2-) <-> D-mannopyranose 6-phosphate(2-) | intracellular | 5.4.2.8 | glmM [Igni_0885] | -
MNXR55998_i: UDP-glucose 4-epimerase | UDP-D-glucose(2-) <-> UDP-alpha-D-galactose | intracellular | 5.1.3.2 | IGNI_RS05110 [Igni_0993] | -
MNXR5200_i: UTP:N-acetyl-alpha-D-glucosamine-1-phosphate uridylyltransferase | H(+) + diphosphate(3-) + UDP-N-acetyl-alpha-D-glucosamine(2-) <-> H(+) + UTP (3-) + N-acetyl-alpha-D-glucosamine 1-phosphate(2-) | intracellular | 2.7.7.23 | glmU [Igni_0873] or MetaCyc_GHYN_899_MONOMER | -
MNXR2417_i: Acetyl-CoA:D-glucosamine-1-phosphate N-acetyltransferase | H(+) + CoA + N-acetyl-alpha-D-glucosamine 1-phosphate(2-) <-> acetyl-CoA(4-) + alpha-D-glucosamine 1-phosphate(1-) | intracellular | 2.3.1.157 | glmU [Igni_0873] or MetaCyc_GHYN_899_MONOMER | -
MNXR4183_i: D-Glucosamine 1-phosphate 1,6-phosphomutase | alpha-D-glucosamine 1-phosphate(1-) <-> 2-ammonio-2-deoxy-D-glucopyranose 6-phosphate(1-) | intracellular | 5.4.2.10, 5.4.2.2 | MetaCyc_GHYN_911_MONOMER | -
MNXR37162_i: L-glutamine:D-fructose-6-phosphate isomerase (deaminating) | L-glutamine zwitterion + beta-D-fructofuranose 6-phosphate(2-) <-> 2-ammonio-2-deoxy-D-glucopyranose 6-phosphate(1-) + L-glutamate | intracellular | 2.6.1.16 | glmS [Igni_0171] or MetaCyc_GHYN_179_MONOMER | -
MNXR37125_i: D-glucosamine-6-phosphate aminohydrolase (ketol isomerizing) | H2O + 2-ammonio-2-deoxy-D-glucopyranose 6-phosphate(1-) <-> NH4(+) + beta-D-fructofuranose 6-phosphate(2-) | intracellular | 3.5.99.6 | glmS [Igni_0171] | -
MNXR35757_i: alpha-D-Glucose 6-phosphate ketol-isomerase | beta-D-fructofuranose 6-phosphate(2-) <-> alpha-D-glucose 6-phosphate(2-) | intracellular | 5.3.1.9 | IGNI_RS02150 [Igni_0415] or MetaCyc_GHYN_429_MONOMER | -
MNXR34277_i: alpha-D-Glucose 1-phosphate 1,6-phosphomutase | alpha-D-glucose 6-phosphate(2-) <-> alpha-D-glucose 1-phosphate(2-) | intracellular | 5.4.2.10, 5.4.2.2, 5.4.2.5, 5.4.2.6, 5.4.2.8 | glmM [Igni_0885] | -
MNXR14890_i: ATP:alpha-D-glucose 6-phosphotransferase | H(+) + alpha-D-glucose 6-phosphate(2-) + ADP <-> ATP + alpha-D-glucose | intracellular | 2.7.1.1, 2.7.1.2 | IGNI_RS07045 [Igni_1361] | -
MNXR14977_i: Polyphosphate:D-glucose 6-phosphotransferase | an oligophosphate + alpha-D-glucose <-> an oligophosphate + alpha-D-glucose 6-phosphate(2-) | intracellular | 2.7.1.63 | IGNI_RS07045 [Igni_1361] | -
MNXR55976_i: UDP-N-acetyl-D-glucosamine 2-epimerase | UDP-N-acetyl-alpha-D-glucosamine(2-) <-> UDP-N-acetyl-alpha-D-mannosamine | intracellular | 5.1.3.14 | MetaCyc_GHYN_645_MONOMER | -
MNXR55975_i: UDP-N-acetyl-D-mannosamine:NAD+ 1-oxidoreductase | H2O + 2 NAD(+) + UDP-N-acetyl-alpha-D-mannosamine <-> 3 H(+) + 2 NADH(2-) + UDP-N-acetyl-alpha-D-mannosaminouronate | intracellular | 1.1.1.336 | IGNI_RS03240 [Igni_0622] | -
MNXR24865_i: UDP-glucose:NAD+ 6-oxidoreductase | H2O + UDP-D-glucose(2-) + 2 NAD(+) <-> 3 H(+) + 2 NADH(2-) + UDP-alpha-D-glucuronate(3-) | intracellular | 1.1.1.22 | MetaCyc_GHYN_644_MONOMER | -